Nucleotide Salvage Pathway in an organism or community that the file does not name
Subsystem of CP020100 (sDiegoMart/coralme), a genome-scale metabolic model of an organism or community that the file does not name. It holds 61 reactions and 30 genes.
The model file names no subsystems; reactions are grouped by the subsystem or pathway that their identifiers have in BiGG, VMH, KEGG or MetaCyc, so a group may be only a fragment of its pathway.

reaction | equation | compartment | EC | gene rule | PMID
ADNCYC: Adenylate cyclase | ATP => Diphosphate + CAMP | cytosol | 4.6.1.1 | G_PA14_22620 [BVH74_10660] | -
AMPN: AMP nucleosidase | H2O + AMP => Adenine + Alpha-D-Ribose 5-phosphate | cytosol | 3.2.2.4 | G_PA14_12490 [BVH74_07605] | -
ADPT: Adenine phosphoribosyltransferase | Adenine + 5-Phospho-alpha-D-ribose 1-diphosphate => AMP + Diphosphate | cytosol | 2.4.2.7, 2.4.2.8 | G_PA14_44500 [BVH74_16010] | -
PUNP1: Purine-nucleoside phosphorylase (Adenosine) | Phosphate + Adenosine <=> Adenine + Alpha-D-Ribose 1-phosphate | cytosol | 2.4.2.1 | G_PA14_44140 [BVH74_15835] | -
PYNP2r: Pyrimidine-nucleoside phosphorylase (uracil) | Phosphate + Uridine <=> Uracil + Alpha-D-Ribose 1-phosphate | cytosol | 2.4.2.2, 2.4.2.3 | G_PA14_44140 [BVH74_15835] | -
DURIPP: Deoxyuridine phosphorylase | Phosphate + Deoxyuridine <=> 2-Deoxy-D-ribose 1-phosphate + Uracil | cytosol | 2.4.2.4, 2.4.2.2, 2.4.2.3, 2.4.2.1 | G_PA14_44140 [BVH74_15835] | -
UPPRT: Uracil phosphoribosyltransferase | 5-Phospho-alpha-D-ribose 1-diphosphate + Uracil => Diphosphate + UMP | cytosol | 2.4.2.9 | G_PA14_61470 [BVH74_01505] or G_PA14_05270 [BVH74_05900] | -
NTD2: 5'-nucleotidase (UMP) | H2O + UMP => Phosphate + Uridine | cytosol | 3.1.3.5 | G_PA14_17450 [BVH74_17340] | -
UMPK: UMP kinase | ATP + UMP <=> ADP + UDP | cytosol | 2.7.4.14, 2.7.4.22, 2.7.4.4 | G_PA14_17080 [BVH74_00230] | -
AP4AH: Ap4A hydrolase | H2O + P1,P4-Bis(5'-adenosyl) tetraphosphate => 2 ADP + 2 H+ | cytosol | 3.6.1.41 | G_PA14_07700 [BVH74_06900] | -
ATPHs: ATP amine hydrolysis (spontaneous) | ATP + H2O + H+ => Ammonium + ITP | cytosol | 3.5.4.18, 3.5.4.17 | G_PA_s0001 [PA_s0001] | -
NTPP9: Nucleoside triphosphate pyrophosphorylase (itp) | H2O + ITP => H+ + Diphosphate + IMP | cytosol | 3.6.1.-, 3.6.1.8, 3.6.1.9, 3.6.1.66 | G_PA14_05050 [BVH74_05820] | -
NTD11: 5'-nucleotidase (IMP) | H2O + IMP => Phosphate + Inosine | cytosol | 3.1.3.5, 3.1.3.99 | G_PA14_17450 [BVH74_17340] | -
CBMD: Carbamate deaminase | 2 H+ + Carbamate => Ammonium + CO2 | cytosol | 4.2.1.104, 3.5.1.110 | G_PA_s0001 [PA_s0001] | -
CYTK1: Cytidylate kinase (CMP) | ATP + CMP <=> ADP + CDP | cytosol | 2.7.4.14, 2.7.4.25 | G_PA14_23320 [BVH74_10800] | -
NDPK3: Nucleoside-diphosphate kinase (ATP:CDP) | ATP + CDP <=> ADP + CTP | cytosol | 2.7.4.6 | G_PA14_14820 [BVH74_08055] | -
NTPP4: Nucleoside triphosphate pyrophosphorylase (ctp) | H2O + CTP => H+ + Diphosphate + CMP | cytosol | 3.6.1.65, 3.6.1.8, 3.6.1.9 | G_PA14_52160 [BVH74_00360] | -
RNDR3: Ribonucleoside-diphosphate reductase (CDP) | Reduced thioredoxin + CDP => H2O + Oxidized thioredoxin + DCDP | cytosol | 1.17.4.1 | G_PA14_49470 [BVH74_11420] and G_PA14_49460 [BVH74_11425] and G_PA14_69200 [BVH74_06380] | -
CYTK2: Cytidylate kinase (dCMP) | ATP + DCMP <=> ADP + DCDP | cytosol | 2.7.4.13, 2.7.4.14, 2.7.4.25 | G_PA14_23320 [BVH74_10800] | -
NDPK7: Nucleoside-diphosphate kinase (ATP:dCDP) | ATP + DCDP <=> ADP + DCTP | cytosol | 2.7.4.6 | G_PA14_14820 [BVH74_08055] | -
DCTPD: DCTP deaminase | H2O + H+ + DCTP => Ammonium + DUTP | cytosol | 3.5.4.13, 3.6.1.23 | G_PA14_19090 [BVH74_15930] | -
DUTPDP: DUTP diphosphatase | H2O + DUTP => H+ + Diphosphate + DUMP | cytosol | 3.6.1.-, 3.6.1.23, 3.6.1.9 | G_PA14_70260 [BVH74_05320] | -
NTD1: 5'-nucleotidase (dUMP) | H2O + DUMP => Phosphate + Deoxyuridine | cytosol | 3.1.3.5, 3.1.3.89 | G_PA14_17450 [BVH74_17340] | -
TMDS: Thymidylate synthase | DUMP + 5,10-Methylenetetrahydrofolate => 7,8-Dihydrofolate + DTMP | cytosol | 2.1.1.45 | G_PA14_04480 [BVH74_07530] | -
DTMPK: DTMP kinase | ATP + DTMP <=> ADP + DTDP | cytosol | 2.7.4.12, 2.7.4.13, 2.7.4.9 | G_PA14_25740 [BVH74_13155] | -
NDPK4: Nucleoside-diphosphate kinase (ATP:dTDP) | ATP + DTDP <=> ADP + DTTP | cytosol | 2.7.4.6 | G_PA14_14820 [BVH74_08055] | -
NTD5: 5'-nucleotidase (dTMP) | H2O + DTMP => Phosphate + Thymidine | cytosol | 3.1.3.35, 3.1.3.5, 3.1.3.89 | G_PA14_17450 [BVH74_17340] | -
NDPK6: Nucleoside-diphosphate kinase (ATP:dUDP) | ATP + DUDP <=> ADP + DUTP | cytosol | 2.7.4.6 | G_PA14_14820 [BVH74_08055] | -
DADK: Deoxyadenylate kinase | ATP + DAMP <=> ADP + DADP | cytosol | 2.7.4.11, 2.7.4.13, 2.7.4.3 | G_PA14_16700 [BVH74_00345] | -
NDPK8: Nucleoside-diphosphate kinase (ATP:dADP) | ATP + DADP <=> ADP + DATP | cytosol | 2.7.4.6 | G_PA14_14820 [BVH74_08055] | -
DGUNC: Diguanylate cyclase | 2 GTP => 2 Diphosphate + Cyclic diguanosine monophosphate | cytosol | 2.7.7.65 | G_PA14_02110 [BVH74_05870] | -
GTPHs: GTP amine hydrolysis (spontaneous) | H2O + H+ + GTP => Ammonium + XTP | cytosol | - | G_PA_s0001 [PA_s0001] | -
NTPP11: Nucleoside triphosphate pyrophosphorylase (xtp) | H2O + XTP => H+ + Diphosphate + Xanthosine 5'-phosphate | cytosol | 3.6.1.-, 3.6.1.66 | G_PA14_05050 [BVH74_05820] | -
NTD10: 5'-nucleotidase (XMP) | H2O + Xanthosine 5'-phosphate => Phosphate + Xanthosine | cytosol | 3.1.3.5 | G_PA14_17450 [BVH74_17340] | -
GUAPRT: Guanine phosphoribosyltransferase | 5-Phospho-alpha-D-ribose 1-diphosphate + Guanine => Diphosphate + GMP | cytosol | 2.4.2.22, 2.4.2.7, 2.4.2.8 | G_PA14_61460 [BVH74_01500] | -
GK1: Guanylate kinase (GMP:ATP) | ATP + GMP <=> ADP + GDP | cytosol | 2.7.4.8 | G_PA14_70440 [BVH74_05205] | -
NTD9: 5'-nucleotidase (GMP) | H2O + GMP => Phosphate + Guanosine | cytosol | 3.1.3.5 | G_PA14_17450 [BVH74_17340] | -
HXPRT: Hypoxanthine phosphoribosyltransferase (Hypoxanthine) | 5-Phospho-alpha-D-ribose 1-diphosphate + Hypoxanthine => Diphosphate + IMP | cytosol | 2.4.2.8 | G_PA14_61460 [BVH74_01500] | -
NDPK1: Nucleoside-diphosphate kinase (ATP:GDP) | ATP + GDP <=> ADP + GTP | cytosol | 2.7.4.6 | G_PA14_14820 [BVH74_08055] | -
NDPK2: Nucleoside-diphosphate kinase (ATP:UDP) | ATP + UDP <=> ADP + UTP | cytosol | 2.7.4.6 | G_PA14_14820 [BVH74_08055] | -
NTPP8: Nucleoside triphosphate pyrophosphorylase (utp) | H2O + UTP => H+ + Diphosphate + UMP | cytosol | 3.6.1.8, 3.6.1.9 | G_PA14_52160 [BVH74_00360] | -
NNATr: Nicotinate-nucleotide adenylyltransferase | ATP + H+ + Nicotinate D-ribonucleotide <=> Diphosphate + Deamino-NAD+ | cytosol | 2.7.7.1, 2.7.7.18 | G_PA14_12020 [BVH74_09135] | -
NTD3: 5'-nucleotidase (dCMP) | H2O + DCMP => Phosphate + Deoxycytidine | cytosol | 3.1.3.5, 3.1.3.89 | G_PA14_17450 [BVH74_17340] | -
NTD4: 5'-nucleotidase (CMP) | H2O + CMP => Phosphate + Cytidine | cytosol | 3.1.3.5, 3.1.3.91 | G_PA14_17450 [BVH74_17340] | -
NTD6: 5'-nucleotidase (dAMP) | H2O + DAMP => Phosphate + Deoxyadenosine | cytosol | 3.1.3.5, 3.1.3.89 | G_PA14_17450 [BVH74_17340] | -
DADA: Deoxyadenosine deaminase | H2O + H+ + Deoxyadenosine => Ammonium + Deoxyinosine | cytosol | 3.5.4.4 | G_PA14_01830 [BVH74_07805] | -
NTD7: 5'-nucleotidase (AMP) | H2O + AMP => Phosphate + Adenosine | cytosol | 3.1.3.5 | G_PA14_17450 [BVH74_17340] | -
ADA: Adenosine deaminase | H2O + H+ + Adenosine => Ammonium + Inosine | cytosol | 3.5.4.4 | G_PA14_01830 [BVH74_07805] | -
NTPP6: Nucleoside triphosphate pyrophosphorylase (atp) | ATP + H2O => H+ + AMP + Diphosphate | cytosol | 3.6.1.8, 3.6.1.9 | G_PA14_52160 [BVH74_00360] | -
PDE4: 3',5'-cyclic-nucleotide phosphodiesterase | H2O + 3',5'-Cyclic GMP => H+ + GMP | cytosol | 3.1.4.35, 3.1.4.17 | G_PA14_56790 [BVH74_17295] | -
POAACR: Peroxyaminoacrylate reductase | NADH + Peroxyaminoacrylate => H2O + NAD+ + 3-Aminoacrylate | cytosol | - | G_PA14_70480 [BVH74_05190] | -
RNDR1: Ribonucleoside-diphosphate reductase (ADP) | ADP + Reduced thioredoxin => H2O + DADP + Oxidized thioredoxin | cytosol | 1.17.4.1 | G_PA14_49470 [BVH74_11420] and G_PA14_49460 [BVH74_11425] and G_PA14_69200 [BVH74_06380] | -
RNDR2: Ribonucleoside-diphosphate reductase (GDP) | GDP + Reduced thioredoxin => H2O + DGDP + Oxidized thioredoxin | cytosol | 1.17.4.1 | G_PA14_49470 [BVH74_11420] and G_PA14_49460 [BVH74_11425] and G_PA14_69200 [BVH74_06380] | -
DGK1: Deoxyguanylate kinase (dGMP:ATP) | ATP + DGMP <=> ADP + DGDP | cytosol | 2.7.4.12, 2.7.4.13, 2.7.4.8 | G_PA14_70440 [BVH74_05205] | -
NDPK5: Nucleoside-diphosphate kinase (ATP:dGDP) | ATP + DGDP <=> ADP + DGTP | cytosol | 2.7.4.6 | G_PA14_14820 [BVH74_08055] | -
NTPTP1: Nucleoside triphosphate tripolyhydrolase | H2O + DGTP => Inorganic triphosphate + Deoxyguanosine | cytosol | 3.1.5.1 | G_PA14_24730 [BVH74_15285] | -
NTPP1: Nucleoside triphosphate pyrophosphorylase (dgtp) | H2O + DGTP => H+ + Diphosphate + DGMP | cytosol | 3.6.1.-, 3.6.1.19, 3.6.1.9, 3.6.1.8 | G_PA14_52160 [BVH74_00360] | -
NTD8: 5'-nucleotidase (dGMP) | H2O + DGMP => Phosphate + Deoxyguanosine | cytosol | 3.1.3.5, 3.1.3.89 | G_PA14_17450 [BVH74_17340] | -
RNDR4: Ribonucleoside-diphosphate reductase (UDP) | UDP + Reduced thioredoxin => H2O + Oxidized thioredoxin + DUDP | cytosol | 1.17.4.1 | G_PA14_49470 [BVH74_11420] and G_PA14_49460 [BVH74_11425] and G_PA14_69200 [BVH74_06380] | -
XPPT: Xanthine phosphoribosyltransferase | 5-Phospho-alpha-D-ribose 1-diphosphate + Xanthine => Diphosphate + Xanthosine 5'-phosphate | cytosol | 2.4.2.22, 2.4.2.8 | G_PA14_61460 [BVH74_01500] | -
NTPP2: Nucleoside triphosphate pyrophosphorylase (gtp) | H2O + GTP => H+ + Diphosphate + GMP | cytosol | 3.6.1.-, 3.6.1.8, 3.6.1.9 | G_PA14_52160 [BVH74_00360] | -